Pathway: One carbon pool by folate - Streptococcus thermophilus ASCC 1275
KEGG pathway sthe00670
Organism: Streptococcus thermophilus ASCC 1275 (Prokaryotes > Bacteria > Bacilli > Streptococcus)
Derived from the reference map by orthology, which does not show that the pathway is active here.
Only part of this genome's gene assignments is listed here.
Class: Metabolism > Metabolism of cofactors and vitamins

[C1-unit interconversion, prokaryotes (module M00140, complete in this genome)]
(1) Tetrahydrofolate <=> 5,10-Methylenetetrahydrofolate. 5,10-Methylenetetrahydrofolate + Glycine + H2O <=> Tetrahydrofolate + L-Serine (R00945, EC 2.1.2.1). Catalysed by glycine hydroxymethyltransferase: glyA (T303_04975).
(2) 5,10-Methylenetetrahydrofolate <=> 5,10-Methenyltetrahydrofolate. 5,10-Methylenetetrahydrofolate + NADP+ <=> 5,10-Methenyltetrahydrofolate + NADPH (R01220, EC 1.5.1.5). Catalysed by methylenetetrahydrofolate dehydrogenase (NADP+) / methenyltetrahydrofolate cyclohydrolase: T303_04230.
(3) 5,10-Methenyltetrahydrofolate <=> 10-Formyltetrahydrofolate. 5,10-Methenyltetrahydrofolate + H2O <=> 10-Formyltetrahydrofolate + H+ (R01655, EC 3.5.4.9). Catalysed by methylenetetrahydrofolate dehydrogenase (NADP+) / methenyltetrahydrofolate cyclohydrolase: T303_04230.
(4) 10-Formyltetrahydrofolate <=> Tetrahydrofolate. Tetrahydrofolate + Formate + ATP <=> ADP + Orthophosphate + 10-Formyltetrahydrofolate (R00943, EC 6.3.4.3). Catalysed by formate--tetrahydrofolate ligase: T303_05160.

[Methionine degradation (module M00035, partly present)]
(1) L-Methionine => S-Adenosyl-L-methionine. Orthophosphate + Diphosphate + S-Adenosyl-L-methionine <=> ATP + L-Methionine + H2O (R00177, EC 2.5.1.6). Catalysed by S-adenosylmethionine synthetase: T303_06700.
(2) S-Adenosyl-L-methionine => S-Adenosyl-L-homocysteine. Reaction R04858.
(3) S-Adenosyl-L-homocysteine => L-Homocysteine. S-Adenosyl-L-homocysteine + H2O <=> Adenosine + L-Homocysteine (R00192, EC 3.13.2.1). Catalysed by adenosylhomocysteinase: T303_02640.
(4) L-Serine + L-Homocysteine => L-Cystathionine. Reaction R01290.

[Further reactions]
  5,10-Methylenetetrahydrofolate <=> Dihydrofolate. dUMP + 5,10-Methylenetetrahydrofolate <=> Dihydrofolate + dTMP (R02101, EC 2.1.1.45). Catalysed by thymidylate synthase: T303_04045.
  Dihydrofolate <=> Tetrahydrofolate. Tetrahydrofolate + NAD+ <=> Dihydrofolate + NADH + H+ (R00936, EC 1.5.1.3). Catalysed by dihydrofolate reductase: T303_04050.
  Dihydrofolate <=> Tetrahydrofolate. Tetrahydrofolate + NADP+ <=> Dihydrofolate + NADPH + H+ (R00939, EC 1.5.1.3). Catalysed by dihydrofolate reductase: T303_04050.
  5,10-Methylenetetrahydrofolate => 5-Methyltetrahydrofolate. 5-Methyltetrahydrofolate + NAD+ <=> 5,10-Methylenetetrahydrofolate + NADH + H+ (R07168, EC 1.5.1.54). Catalysed by methylenetetrahydrofolate reductase (NADH): T303_05135.
  Folinic acid => 5,10-Methenyltetrahydrofolate. ATP + Folinic acid + H+ <=> ADP + Orthophosphate + 5,10-Methenyltetrahydrofolate (R02301, EC 6.3.3.2). Catalysed by 5-formyltetrahydrofolate cyclo-ligase: T303_00115.
  5,10-Methenyltetrahydrofolate => Tetrahydrofolate. 5'-Phosphoribosylglycinamide + 5,10-Methenyltetrahydrofolate + H2O <=> 5'-Phosphoribosyl-N-formylglycinamide + Tetrahydrofolate (R04326, EC 2.1.2.2). Catalysed by phosphoribosylglycinamide formyltransferase 1: T303_01350.
  10-Formyltetrahydrofolate <=> Tetrahydrofolate. 10-Formyltetrahydrofolate + 5'-Phosphoribosylglycinamide <=> Tetrahydrofolate + 5'-Phosphoribosyl-N-formylglycinamide (R04325, EC 2.1.2.2). Catalysed by phosphoribosylglycinamide formyltransferase 1: T303_01350.
  10-Formyltetrahydrofolate <=> Tetrahydrofolate. 10-Formyltetrahydrofolate + 1-(5'-Phosphoribosyl)-5-amino-4-imidazolecarboxamide <=> Tetrahydrofolate + 1-(5'-Phosphoribosyl)-5-formamido-4-imidazolecarboxamide (R04560, EC 2.1.2.3). Catalysed by phosphoribosylaminoimidazolecarboxamide formyltransferase / IMP cyclohydrolase: purH (T303_01355).
  L-Homocysteine => L-Methionine. S-Methyl-L-methionine + L-Homocysteine <=> 2 L-Methionine (R11063, EC 2.1.1.10). Catalysed by homocysteine S-methyltransferase: T303_04075.
  Folate => Tetrahydrofolate. Tetrahydrofolate + 2 NAD+ <=> Folate + 2 NADH + 2 H+ (R00937, EC 1.5.1.3). Catalysed by dihydrofolate reductase: T303_04050.
  Folate => Tetrahydrofolate. Tetrahydrofolate + 2 NADP+ <=> Folate + 2 NADPH + 2 H+ (R00940, EC 1.5.1.3). Catalysed by dihydrofolate reductase: T303_04050.
  Folate <=> Dihydrofolate. Dihydrofolate + NAD+ <=> Folate + NADH + H+ (R02235, EC 1.5.1.3). Catalysed by dihydrofolate reductase: T303_04050.
  Folate <=> Dihydrofolate. Dihydrofolate + NADP+ <=> Folate + NADPH + H+ (R02236, EC 1.5.1.3). Catalysed by dihydrofolate reductase: T303_04050.

[Other genes on the map]
  T303_06180: dihydrolipoyl dehydrogenase [K00382; EC 1.8.1.4]

[Modules complete in this genome]
  C1-unit interconversion, prokaryotes (M00140)
